Glycerolipid metabolism in Bacillus cereus (strain 03BB102)
Subsystem of Path2Models BMID000000140681, a genome-scale metabolic model of Bacillus cereus (strain 03BB102). It holds 14 reactions and 28 genes.
The model assigns no subsystems; reactions are grouped by the KEGG pathway of their KEGG reaction, so a group may be only a fragment of its pathway. Arrows are two-way because the pipeline did not curate directions.

reaction | equation | compartment | EC | gene rule | PMID
ATP:(R)-glycerate 3-phosphotransferase | H(+) + 3-phospho-D-glycerate + ADP ⇌ D-glycerate + ATP | intracellular | 2.7.1.31 | BCA_0195 or BCA_2294 or MetaCyc_GH22_188_MONOMER | -
D-Glyceraldehyde:NAD+ oxidoreductase | H2O + D-glyceraldehyde + NAD(+) ⇌ 2 H(+) + NADH(2-) + D-glycerate | intracellular | 1.2.1.3 | BCA_1336 or BCA_2912 or BCA_3648 or MetaCyc_GH22_1304_MONOMER or MetaCyc_GH22_2866_MONOMER or MetaCyc_GH22_3598_MONOMER | -
glycerol:NAD+ 2-oxidoreductase | H(+) + NADH(2-) + glycerone ⇌ NAD(+) + alditol | intracellular | 1.1.1.1, 1.1.1.14, 1.1.1.287, 1.1.1.6, 1.1.99.22 | - | -
ATP:glycerol 3-phosphotransferase | H(+) + sn-glycerol 3-phosphate(2-) + ADP ⇌ ATP + alditol | intracellular | 2.7.1.30 | BCA_1064 or MetaCyc_GH22_1032_MONOMER | -
sn-glycerol-3-phosphate phosphohydrolase | H2O + sn-glycerol 3-phosphate(2-) ⇌ alditol + phosphate | intracellular | 3.1.3.21 | BCA_1064 | -
triacylglycerol acylhydrolase | H2O + a triacylglycerol ⇌ H(+) + 1,2-diacyl-sn-glycerol + fatty acid anion | intracellular | 3.1.1.3, 3.1.1.34, 3.1.1.79 | BCA_2697 or BCA_4997 | -
UDPglucose:1,2-diacylglycerol 3-D-glucosyltransferase | H(+) + UDP + 3-D-Glucosyl-1,2-diacylglycerol ⇌ UDP-D-glucose(2-) + 1,2-diacyl-sn-glycerol | intracellular | 2.4.1.157 | BCA_0530 | -
1,2-diacyl-sn-glycerol acylhydrolase | H2O + 1,2-diacyl-sn-glycerol ⇌ H(+) + a monoacylglycerol + fatty acid anion | intracellular | 3.1.1.-, 3.1.1.3, 3.1.1.79 | BCA_2697 or BCA_4997 | -
ATP:1,2-diacylglycerol 3-phosphotransferase | H(+) + a 1,2-diacylglycerol-3-phosphate + ADP ⇌ ATP + 1,2-diacyl-sn-glycerol | intracellular | 2.7.1.107 | BCA_4413 or MetaCyc_GH22_4347_MONOMER | -
1,2-diacyl-sn-glycerol 3-phosphate phosphohydrolase | 1,2-diacyl-sn-glycerol + phosphate ⇌ a 1,2-diacylglycerol-3-phosphate + H2O | intracellular | 3.1.3.4, 3.1.3.81 | BCA_4413 | -
acyl-CoA:1-acyl-sn-glycerol-3-phosphate 2-O-acyltransferase | a 1,2-diacylglycerol-3-phosphate + CoA ⇌ 1-acyl-sn-glycerol 3-phosphate + acyl-CoA | intracellular | 2.3.1.51 | BCA_0253 or BCA_2325 or MetaCyc_GH22_243_MONOMER or MetaCyc_GH22_2282_MONOMER | -
acyl-CoA:sn-glycerol-3-phosphate 1-O-acyltransferase | CoA + 1-acyl-sn-glycerol 3-phosphate ⇌ acyl-CoA + sn-glycerol 3-phosphate(2-) | intracellular | 2.3.1.15 | BCA_3697 or BCA_3953 or MetaCyc_GH22_2486_MONOMER or MetaCyc_GH22_3647_MONOMER or MetaCyc_GH22_3897_MONOMER | -
acyl-CoA:1,2-diacyl-sn-glycerol O-acyltransferase | CoA + a triacylglycerol ⇌ acyl-CoA + 1,2-diacyl-sn-glycerol | intracellular | 2.3.1.20 | BCA_2697 or BCA_4997 | -
ATP:glycerone phosphotransferase | H(+) + ADP + glycerone phosphate ⇌ ATP + glycerone | intracellular | 2.7.1.29 | BCA_1005 or BCA_1007 or MetaCyc_GH22_975_MONOMER | -